Pathway: Protein export - Nostoc sp. UHCC 0870
KEGG pathway nosc03060
Organism: Nostoc sp. UHCC 0870 (Prokaryotes > Bacteria > Cyanobacteriota > Nostoc)
Genes are placed on KEGG's reference pathway by orthology. The organism may not use every step.
Only part of this genome's gene assignments is listed here.
Class: Genetic Information Processing > Folding, sorting and degradation

The protein export is the active transport of proteins from the cytoplasm to the exterior of the cell, or to the periplasmic compartment in Gram-negative bacteria. The sec dependent pathway is the general protein export system that transports newly synthesized proteins into or across the cell membrane. The translocation channel is formed from a conserved trimeric membrane protein complex, called the Sec61/SecY complex. The twin-arginine translocation (Tat) pathway is another protein transport system that transports folded proteins in bacteria, archaea, and chloroplasts. Many Tat systems comprise three functionally different membrane proteins, TatA, TatB, and TatC, but TatA and TatE seem to have overlapping functions, with TatA having by far the more important role.

Genes:
- ffs (L6494_00380): signal recognition particle 4.5S RNA [K01983]
- secE (L6494_17805): preprotein translocase subunit SecE [K03073]
- secF (L6494_10490): preprotein translocase subunit SecF [K03074]
- secG (L6494_03840): preprotein translocase subunit SecG [K03075]
- secY (L6494_03945): preprotein translocase subunit SecY [K03076]
- lspA (L6494_06810): signal peptidase II [K03101; EC 3.4.23.36]
- ffh (L6494_08215): signal recognition particle subunit SRP54 [K03106; EC 3.6.5.4]
- ftsY (L6494_21500): fused signal recognition particle receptor [K03110]
- tatC (L6494_17005): sec-independent protein translocase protein TatC [K03118]
- yidC (L6494_14185): YidC/Oxa1 family membrane protein insertase [K03217]
